# Metabolic pathways - Planococcus versutus (part 6 of 7)
KEGG pathway pll01100
Organism: Planococcus versutus (Prokaryotes > Bacteria > Bacilli > Planococcus)
Genes are placed on KEGG's reference pathway by orthology. The organism may not use every step.

[Further reactions]
* 2-(alpha-Hydroxypropyl)thiamine diphosphate <=> Enzyme N6-(S-propyldihydrolipoyl)lysine. 2-(alpha-Hydroxypropyl)thiamine diphosphate + Enzyme N6-(lipoyl)lysine <=> Enzyme N6-(S-propyldihydrolipoyl)lysine + Thiamin diphosphate (R10997, EC 1.2.4.4). Catalysed by 2-oxoisovalerate dehydrogenase E1 component subunit alpha: I858_015450; 2-oxoisovalerate dehydrogenase E1 component subunit beta: I858_015455.
* (S)-3-Methyl-2-oxopentanoic acid <=> L-Isoleucine. L-Isoleucine + NAD+ + H2O <=> (S)-3-Methyl-2-oxopentanoic acid + Ammonia + NADH + H+ (R02196, EC 1.4.1.9). Catalysed by leucine dehydrogenase: I858_015435.
* (S)-3-Methyl-2-oxopentanoic acid <=> [Dihydrolipoyllysine-residue (2-methylpropanoyl)transferase] S-(2-methylbutanoyl)dihydrolipoyllysine. (S)-3-Methyl-2-oxopentanoic acid + Enzyme N6-(lipoyl)lysine <=> [Dihydrolipoyllysine-residue (2-methylpropanoyl)transferase] S-(2-methylbutanoyl)dihydrolipoyllysine + CO2 (R04225, EC 1.2.4.4). Catalysed by 2-oxoisovalerate dehydrogenase E1 component subunit alpha: I858_015450; 2-oxoisovalerate dehydrogenase E1 component subunit beta: I858_015455.
* (S)-2-Methylbutanoyl-CoA <=> [Dihydrolipoyllysine-residue (2-methylpropanoyl)transferase] S-(2-methylbutanoyl)dihydrolipoyllysine. (S)-2-Methylbutanoyl-CoA + Enzyme N6-(dihydrolipoyl)lysine <=> CoA + [Dihydrolipoyllysine-residue (2-methylpropanoyl)transferase] S-(2-methylbutanoyl)dihydrolipoyllysine (R03174, EC 2.3.1.168). Catalysed by 2-oxoisovalerate dehydrogenase E2 component (dihydrolipoyl transacylase): I858_015460.
* D-Fructose <=> D-Fructose 6-phosphate. ATP + D-Fructose <=> ADP + D-Fructose 6-phosphate (R00760, EC 2.7.1.4). Catalysed by fructokinase: I858_009545.
* D-Fructose 1-phosphate <=> Glycerone phosphate. D-Fructose 1-phosphate <=> Glycerone phosphate + D-Glyceraldehyde (R02568, EC 4.1.2.13). Catalysed by fructose-bisphosphate aldolase, class I: I858_003855; fructose-bisphosphate aldolase, class II: I858_010700.
* D-Fructose 1-phosphate <=> D-Fructose 1,6-bisphosphate. ATP + D-Fructose 1-phosphate <=> ADP + D-Fructose 1,6-bisphosphate (R13203, EC 2.7.1.56). Catalysed by 1-phosphofructokinase: I858_016145.
* D-Fructose <=> D-Fructose 1-phosphate. Protein N(pi)-phospho-L-histidine + D-Fructose <=> Protein histidine + D-Fructose 1-phosphate (R03232, EC 2.7.1.202). Catalysed by fructose PTS system EIIBC or EIIC component: I858_016140.
* beta-D-Glucose <=> beta-D-Glucose 6-phosphate. ATP + beta-D-Glucose <=> ADP + beta-D-Glucose 6-phosphate (R01600, EC 2.7.1.2). Catalysed by glucokinase: I858_004800.
* alpha-D-Glucose <=> Dextrin. Dextrin + H2O <=> D-Glucose + Dextrin (R01791, EC 3.2.1.10). Catalysed by oligo-1,6-glucosidase: I858_004805.
* alpha-D-Glucose 6-phosphate <=> alpha-D-Glucose. Protein N(pi)-phospho-L-histidine + D-Glucose <=> Protein histidine + alpha-D-Glucose 6-phosphate (R02738, EC 2.7.1.199). Catalysed by glucose PTS system EIICBA or EIICB component: I858_008075.
* CTP <=> CMP. CTP + H2O <=> CMP + Diphosphate (R00515, EC 3.6.1.-). Catalysed by nucleoside triphosphate pyrophosphatase: I858_000925.
* CMP <=> Cytidine. CMP + H2O <=> Cytidine + Orthophosphate (R00511, EC 3.1.3.5). Catalysed by 5'-nucleotidase: I858_002265.
* Cytidine <=> Uridine. Cytidine + H2O <=> Uridine + Ammonia (R01878, EC 3.5.4.5). Catalysed by cytidine deaminase: I858_000515.
* Uracil <=> Pseudouridine 5'-phosphate. Uracil + D-Ribose 5-phosphate <=> Pseudouridine 5'-phosphate + H2O (R01055, EC 4.2.1.70). Catalysed by pseudouridylate synthase: I858_003215.
* Cytidine <=> Cytosine. Cytidine + Orthophosphate <=> Cytosine + alpha-D-Ribose 1-phosphate (R02296, EC 2.4.2.2). Catalysed by pyrimidine-nucleoside phosphorylase: deoA.
* CMP <=> Cytidine. ATP + Cytidine <=> ADP + CMP (R00513, EC 2.7.1.48). Catalysed by uridine kinase: I858_000695.
* CMP <=> Cytidine. UTP + Cytidine <=> UDP + CMP (R00516). Catalysed by uridine kinase: I858_000695.
* CMP <=> Cytidine. GTP + Cytidine <=> GDP + CMP (R00517, EC 2.7.1.48). Catalysed by uridine kinase: I858_000695.
* CMP <=> Cytidine. dATP + Cytidine <=> dADP + CMP (R01548). Catalysed by uridine kinase: I858_000695.
* CMP <=> Cytidine. dGTP + Cytidine <=> dGDP + CMP (R02091). Catalysed by uridine kinase: I858_000695.
* CMP <=> Cytidine. dCTP + Cytidine <=> dCDP + CMP (R02371). Catalysed by uridine kinase: I858_000695.
* CMP <=> Cytidine. dUTP + Cytidine <=> dUDP + CMP (R02372). Catalysed by uridine kinase: I858_000695.
* CDP <=> CMP. ATP + CMP <=> ADP + CDP (R00512, EC 2.7.4.25). Catalysed by CMP/dCMP kinase: I858_013900.
* dUDP <=> dUMP. ATP + dUMP <=> ADP + dUDP (R02098, EC 2.7.4.9). Catalysed by dTMP kinase: I858_007680.
* dUMP <=> dCMP. dCMP + H2O <=> dUMP + Ammonia (R01663, EC 3.5.4.12). Catalysed by dCMP deaminase: I858_000620.
* Glutaryl-CoA <=> Glutaconyl-1-CoA. Glutaryl-CoA + Acceptor <=> Glutaconyl-1-CoA + Reduced acceptor (R05579, EC 1.3.99.32). Catalysed by glutaryl-CoA dehydrogenase (non-decarboxylating): I858_003975.
* D-Lysine <=> 6-Amino-2-oxohexanoate. D-Lysine + 2-Oxo acid <=> 6-Amino-2-oxohexanoate + D-Amino acid (R02851, EC 2.6.1.21). Catalysed by D-alanine transaminase: I858_001640.
* D-Serine <=> Pyruvate. D-Serine <=> Pyruvate + Ammonia (R00221, EC 4.3.1.18). Catalysed by D-serine dehydratase: I858_013095.
* L-Serine <=> Dehydroalanine. L-Serine <=> Dehydroalanine + H2O (R00590, EC 4.3.1.17). Catalysed by L-serine dehydratase: I858_013195, I858_013200.
* L-Serine <=> 5,10-Methylenetetrahydromethanopterin. L-Serine + 5,6,7,8-Tetrahydromethanopterin <=> 5,10-Methylenetetrahydromethanopterin + Glycine + H2O (R09099, EC 2.1.2.1). Catalysed by glycine hydroxymethyltransferase: I858_010765.
* Chitobiose <=> N-Acetyl-D-glucosamine. Chitobiose + H2O <=> 2 N-Acetyl-D-glucosamine (R00022, EC 3.2.1.52). Catalysed by hexosaminidase: I858_015095.
* Uroporphyrinogen I <=> Coproporphyrinogen I. Uroporphyrinogen I <=> Coproporphyrinogen I + 4 CO2 (R04972, EC 4.1.1.37). Catalysed by uroporphyrinogen decarboxylase: I858_002670.
* Heme <=> Heme O. Heme + H2O + trans,trans-Farnesyl diphosphate <=> Heme O + Diphosphate (R07411, EC 2.5.1.141). Catalysed by heme o synthase: I858_012795.
* Heme O <=> Heme A. Heme O + H2O + 2 Acceptor <=> Heme A + 2 Reduced acceptor (R07412, EC 1.17.99.9). Catalysed by heme a synthase: I858_012790.
* Hydroxyproline <=> L-1-Pyrroline-3-hydroxy-5-carboxylate. Hydroxyproline + NAD+ <=> L-1-Pyrroline-3-hydroxy-5-carboxylate + NADH + H+ (R03291, EC 1.5.1.2). Catalysed by pyrroline-5-carboxylate reductase: I858_015520.
* Hydroxyproline <=> L-1-Pyrroline-3-hydroxy-5-carboxylate. Hydroxyproline + NADP+ <=> L-1-Pyrroline-3-hydroxy-5-carboxylate + NADPH + H+ (R03293, EC 1.5.1.2). Catalysed by pyrroline-5-carboxylate reductase: I858_015520.
* alpha-D-Ribose 1-phosphate <=> D-Ribose 5-phosphate (R01057, EC 5.4.2.2, 5.4.2.7). Catalysed by phosphoglucomutase: I858_002850; phosphopentomutase: I858_013770.
* UMP <=> UTP. UTP + H2O <=> UMP + Diphosphate (R00662, EC 3.6.1.-). Catalysed by nucleoside triphosphate pyrophosphatase: I858_000925.
* UMP <=> Uridine. UMP + H2O <=> Uridine + Orthophosphate (R00963, EC 3.1.3.5). Catalysed by 5'-nucleotidase: I858_002265.
* UMP <=> Uracil. UMP + Diphosphate <=> Uracil + 5-Phospho-alpha-D-ribose 1-diphosphate (R00966, EC 2.4.2.9). Catalysed by uracil phosphoribosyltransferase: I858_010775; pyrimidine operon attenuation protein / uracil phosphoribosyltransferase: I858_013035.
* UMP <=> Uridine. UTP + Uridine <=> UDP + UMP (R00967). Catalysed by uridine kinase: I858_000695.
* UMP <=> Uridine. GTP + Uridine <=> GDP + UMP (R00968, EC 2.7.1.48). Catalysed by uridine kinase: I858_000695.
* UMP <=> Uridine. ITP + Uridine <=> IDP + UMP (R00970). Catalysed by uridine kinase: I858_000695.
* UMP <=> Uridine. dGTP + Uridine <=> dGDP + UMP (R01880). Catalysed by uridine kinase: I858_000695.
* UMP <=> Uridine. dTTP + Uridine <=> dTDP + UMP (R02097). Catalysed by uridine kinase: I858_000695.
* UMP <=> Uridine. dCTP + Uridine <=> dCDP + UMP (R02327). Catalysed by uridine kinase: I858_000695.
* UMP <=> Uridine. dUTP + Uridine <=> dUDP + UMP (R02332). Catalysed by uridine kinase: I858_000695.
* Thiamin diphosphate <=> Thiamin monophosphate. Thiamin diphosphate + H2O <=> Thiamin monophosphate + Orthophosphate (R00615, EC 3.6.1.-). Catalysed by ribosome biogenesis GTPase / thiamine phosphate phosphatase: I858_002835, I858_013165.
* Thiamin diphosphate <=> Thiamin triphosphate. Thiamin diphosphate + ADP <=> Thiamin triphosphate + AMP (R11319, EC 2.7.4.3). Catalysed by adenylate kinase: I858_007090.
* Inositol 1-phosphate <=> myo-Inositol. Inositol 1-phosphate + H2O <=> myo-Inositol + Orthophosphate (R01185, EC 3.1.3.25). Catalysed by myo-inositol-1(or 4)-monophosphatase: I858_012740.
* 2-Polyprenyl-6-methoxy-1,4-benzoquinone <=> 2-Polyprenyl-3-methyl-6-methoxy-1,4-benzoquinone. 2-Polyprenyl-6-methoxy-1,4-benzoquinone + S-Adenosyl-L-methionine <=> 2-Polyprenyl-3-methyl-6-methoxy-1,4-benzoquinone + S-Adenosyl-L-homocysteine (R08774). Catalysed by demethylmenaquinone methyltransferase / 2-methoxy-6-polyprenyl-1,4-benzoquinol methylase: I858_013960.
* Links Ubiquinol and Ubiquinone. 2 Ubiquinol + Oxygen + 4 H+ <=> 2 Ubiquinone + 2 H2O + 4 H+ (R11325, EC 7.1.1.7). Catalysed by cytochrome bd ubiquinol oxidase subunit I: I858_003330; cytochrome bd ubiquinol oxidase subunit II: I858_003325.
* L-Homocysteine <=> Hydrogen sulfide. L-Homocysteine + H2O <=> Hydrogen sulfide + Ammonia + 2-Oxobutanoate (R01283, EC 4.4.1.2). Catalysed by cystathionine gamma-lyase / homocysteine desulfhydrase: I858_010425.
* meso-2,6-Diaminoheptanedioate <=> UDP-N-acetylmuramoyl-L-alanyl-gamma-D-glutamyl-meso-2,6-diaminopimelate. ATP + UDP-N-acetylmuramoyl-L-alanyl-D-glutamate + meso-2,6-Diaminoheptanedioate <=> ADP + Orthophosphate + UDP-N-acetylmuramoyl-L-alanyl-gamma-D-glutamyl-meso-2,6-diaminopimelate (R02788, EC 6.3.2.13). Catalysed by UDP-N-acetylmuramoyl-L-alanyl-D-glutamate--2,6-diaminopimelate ligase: I858_005720.
* UDP-N-acetylmuramoyl-L-alanyl-gamma-D-glutamyl-meso-2,6-diaminopimelate <=> UDP-N-acetylmuramoyl-L-alanyl-D-glutamyl-6-carboxy-L-lysyl-D-alanyl-D-alanine. ATP + UDP-N-acetylmuramoyl-L-alanyl-gamma-D-glutamyl-meso-2,6-diaminopimelate + D-Alanyl-D-alanine <=> ADP + Orthophosphate + UDP-N-acetylmuramoyl-L-alanyl-D-glutamyl-6-carboxy-L-lysyl-D-alanyl-D-alanine (R04617, EC 6.3.2.10). Catalysed by UDP-N-acetylmuramoyl-tripeptide--D-alanyl-D-alanine ligase: I858_005250.
* UDP-N-acetylmuramoyl-L-alanyl-D-glutamyl-6-carboxy-L-lysyl-D-alanyl-D-alanine <=> Undecaprenyl-diphospho-N-acetylmuramoyl-L-alanyl-D-glutamyl-meso-2,6-diaminopimeloyl-D-alanyl-D-alanine. UDP-N-acetylmuramoyl-L-alanyl-D-glutamyl-6-carboxy-L-lysyl-D-alanyl-D-alanine + di-trans,poly-cis-Undecaprenyl phosphate <=> UMP + Undecaprenyl-diphospho-N-acetylmuramoyl-L-alanyl-D-glutamyl-meso-2,6-diaminopimeloyl-D-alanyl-D-alanine (R05630, EC 2.7.8.13). Catalysed by phospho-N-acetylmuramoyl-pentapeptide-transferase: I858_012955.
* Undecaprenyl-diphospho-N-acetylmuramoyl-L-alanyl-D-glutamyl-meso-2,6-diaminopimeloyl-D-alanyl-D-alanine <=> Undecaprenyl-diphospho-N-acetylmuramoyl-(N-acetylglucosamine)-L-alanyl-D-glutamyl-meso-2,6-diaminopimeloyl-D-alanyl-D-alanine. Undecaprenyl-diphospho-N-acetylmuramoyl-L-alanyl-D-glutamyl-meso-2,6-diaminopimeloyl-D-alanyl-D-alanine + UDP-N-acetyl-alpha-D-glucosamine <=> Undecaprenyl-diphospho-N-acetylmuramoyl-(N-acetylglucosamine)-L-alanyl-D-glutamyl-meso-2,6-diaminopimeloyl-D-alanyl-D-alanine + UDP (R05032, EC 2.4.1.227). Catalysed by UDP-N-acetylglucosamine--N-acetylmuramyl-(pentapeptide) pyrophosphoryl-undecaprenol N-acetylglucosamine transferase: I858_014680.
* Sucrose <=> D-Glucose + D-Fructose. Sucrose + H2O <=> D-Fructose + D-Glucose (R00801, EC 3.2.1.10, 3.2.1.20). Catalysed by oligo-1,6-glucosidase: I858_004805; alpha-glucosidase: I858_003585, I858_003880, I858_004775.
* D-Glucuronolactone <=> D-Glucarate. D-Glucuronolactone + NAD+ + 2 H2O <=> D-Glucarate + NADH + H+ (R02957, EC 1.2.1.3). Catalysed by aldehyde dehydrogenase (NAD+): I858_003530, I858_012450.
* 2,5-Dioxopentanoate <=> 2-Oxoglutarate. 2,5-Dioxopentanoate + NAD+ + H2O <=> 2-Oxoglutarate + NADH + H+ (R11768, EC 1.2.1.-). Catalysed by alpha-ketoglutaric semialdehyde dehydrogenase: I858_010250.
* Indole-3-acetaldehyde <=> Indole-3-acetate. Indole-3-acetaldehyde + NAD+ + H2O <=> Indole-3-acetate + NADH + H+ (R02678, EC 1.2.1.3). Catalysed by aldehyde dehydrogenase (NAD+): I858_003530, I858_012450.
* (Indol-3-yl)acetamide <=> Indole-3-acetate. (Indol-3-yl)acetamide + H2O <=> Indole-3-acetate + Ammonia (R03096, EC 3.5.1.4). Catalysed by amidase: I858_004410.
* 3-Indoleacetonitrile <=> Indole-3-acetate. 3-Indoleacetonitrile + 2 H2O <=> Indole-3-acetate + Ammonia (R03093, EC 3.5.5.1). Catalysed by nitrilase: I858_009010.
* L-Formylkynurenine <=> Formylanthranilate. L-Formylkynurenine + H2O <=> Formylanthranilate + L-Alanine (R03936, EC 3.7.1.3). Catalysed by kynureninase: I858_002810.
* Formylanthranilate <=> Anthranilate. Formylanthranilate + H2O <=> Formate + Anthranilate (R00988, EC 3.5.1.9). Catalysed by arylformamidase: I858_002805.
* Anthranilate <=> L-Kynurenine. L-Kynurenine + H2O <=> Anthranilate + L-Alanine (R00987, EC 3.7.1.3). Catalysed by kynureninase: I858_002810.
* 3-Hydroxyanthranilate <=> Cinnavalininate. 2 3-Hydroxyanthranilate + 4 Oxygen <=> Cinnavalininate + 2 Superoxide + 2 Hydrogen peroxide + 2 H+ (R02670, EC 1.11.1.21, 1.11.1.6). Catalysed by catalase: I858_006025, I858_006240, I858_010100; catalase-peroxidase: I858_008025.
* Nicotinate D-ribonucleotide <=> Nicotinate. Nicotinate D-ribonucleotide + Diphosphate + ADP + Orthophosphate <=> Nicotinate + 5-Phospho-alpha-D-ribose 1-diphosphate + ATP + H2O + H+ (R01724, EC 6.3.4.21). Catalysed by nicotinate phosphoribosyltransferase: I858_003525.
* Nicotinate D-ribonucleotide <=> Nicotinate D-ribonucleoside. Nicotinate D-ribonucleotide + H2O <=> Nicotinate D-ribonucleoside + Orthophosphate (R03346, EC 3.1.3.5). Catalysed by 5'-nucleotidase: I858_002265.
* Nicotinate D-ribonucleoside <=> Nicotinate. Nicotinate D-ribonucleoside + Orthophosphate <=> Nicotinate + alpha-D-Ribose 1-phosphate + H+ (R02295, EC 2.4.2.1). Catalysed by purine-nucleoside phosphorylase: I858_014300, I858_014655.
* NAD+ <=> NADP+. ATP + NAD+ <=> ADP + NADP+ (R00104, EC 2.7.1.23). Catalysed by NAD+ kinase: I858_012365.
* dGDP <=> dGTP. dGTP + Pyruvate <=> dGDP + Phosphoenolpyruvate (R01858, EC 2.7.1.40). Catalysed by pyruvate kinase: I858_001355.
* dGDP <=> dGMP. ATP + dGMP <=> ADP + dGDP (R02090, EC 2.7.4.8). Catalysed by guanylate kinase: I858_013120.
* dCDP <=> dCMP. ATP + dCMP <=> ADP + dCDP (R01665, EC 2.7.4.25). Catalysed by CMP/dCMP kinase: I858_013900.
* 4-Methyl-2-oxopentanoate <=> L-Leucine. L-Leucine + H2O + NAD+ <=> 4-Methyl-2-oxopentanoate + Ammonia + NADH + H+ (R01088, EC 1.4.1.9). Catalysed by leucine dehydrogenase: I858_015435.
* Links Enzyme N6-(lipoyl)lysine + 4-Methyl-2-oxopentanoate and [Dihydrolipoyllysine-residue (2-methylpropanoyl)transferase] S-(3-methylbutanoyl)dihydrolipoyllysine. 4-Methyl-2-oxopentanoate + Enzyme N6-(lipoyl)lysine <=> [Dihydrolipoyllysine-residue (2-methylpropanoyl)transferase] S-(3-methylbutanoyl)dihydrolipoyllysine + CO2 (R01702, EC 1.2.4.4). Catalysed by 2-oxoisovalerate dehydrogenase E1 component subunit alpha: I858_015450; 2-oxoisovalerate dehydrogenase E1 component subunit beta: I858_015455.
* L-Alanine <=> Pyruvate. L-Alanine + NAD+ + H2O <=> Pyruvate + Ammonia + NADH + H+ (R00396, EC 1.4.1.1). Catalysed by alanine dehydrogenase: I858_000110.
* L-Alanine <=> D-Alanine (R00401, EC 5.1.1.1). Catalysed by alanine racemase: I858_005215.
* Formate <=> CO2. Formate + NAD+ <=> H+ + CO2 + NADH (R00519, EC 1.17.1.9). Catalysed by formate dehydrogenase major subunit: I858_000165.
* 4-Guanidinobutanamide <=> 4-Guanidinobutanoate. 4-Guanidinobutanamide + H2O <=> 4-Guanidinobutanoate + Ammonia (R03180, EC 3.5.1.4). Catalysed by amidase: I858_004410.
* D-Arginine <=> 5-Guanidino-2-oxopentanoate. D-Arginine + 2-Oxo acid <=> 5-Guanidino-2-oxopentanoate + D-Amino acid (R02924, EC 2.6.1.21). Catalysed by D-alanine transaminase: I858_001640.
* Indole <=> L-Tryptophan. L-Serine + Indole <=> L-Tryptophan + H2O (R00674, EC 4.2.1.20). Catalysed by tryptophan synthase alpha chain: I858_005500; tryptophan synthase beta chain: I858_005505.
* Pyridoxamine phosphate <=> Pyridoxamine. ATP + Pyridoxamine <=> ADP + Pyridoxamine phosphate (R02493, EC 2.7.1.35). Catalysed by pyridoxine kinase: I858_010490.
* D-Gluconic acid <=> 6-Phospho-D-gluconate. ATP + D-Gluconic acid <=> ADP + 6-Phospho-D-gluconate (R01737, EC 2.7.1.12). Catalysed by gluconokinase: I858_008220.
* O-Phospho-L-serine <=> L-Cysteine. O-Phospho-L-serine + Hydrogen sulfide <=> L-Cysteine + Orthophosphate (R07274, EC 2.5.1.47). Catalysed by cysteine synthase: I858_003690, I858_007500.
* Thiamine <=> 5-(2-Hydroxyethyl)-4-methylthiazole + 4-Amino-5-hydroxymethyl-2-methylpyrimidine. Thiamine + H2O <=> 4-Amino-5-hydroxymethyl-2-methylpyrimidine + 5-(2-Hydroxyethyl)-4-methylthiazole + H+ (R02133, EC 3.5.99.2). Catalysed by thiaminase (transcriptional activator TenA): I858_009240.
* 4-Amino-5-aminomethyl-2-methylpyrimidine <=> 4-Amino-5-hydroxymethyl-2-methylpyrimidine. 4-Amino-5-aminomethyl-2-methylpyrimidine + H2O <=> 4-Amino-5-hydroxymethyl-2-methylpyrimidine + Ammonia (R09993, EC 3.5.99.2). Catalysed by thiaminase (transcriptional activator TenA): I858_009240.
* Tryptamine <=> Indole-3-acetaldehyde. Tryptamine + H2O + Oxygen <=> Indole-3-acetaldehyde + Ammonia + Hydrogen peroxide (R02173, EC 1.4.3.4). Catalysed by monoamine oxidase: I858_001785.
* Thymine <=> Thymidine. Thymidine + Orthophosphate <=> Thymine + 2-Deoxy-D-ribose 1-phosphate (R01570, EC 2.4.2.2). Catalysed by pyrimidine-nucleoside phosphorylase: deoA.
* Thymidine <=> dTMP. ATP + Thymidine <=> ADP + dTMP (R01567, EC 2.7.1.21). Catalysed by thymidine kinase: I858_010730.
* dTTP <=> dTMP. dTTP + H2O <=> dTMP + Diphosphate (R11323, EC 3.6.1.-). Catalysed by nucleoside triphosphate pyrophosphatase: I858_000925.
* Thymidine <=> dTMP. dTMP + H2O <=> Thymidine + Orthophosphate (R01569, EC 3.1.3.5). Catalysed by 5'-nucleotidase: I858_002265.
* 3-Hydroxypimeloyl-CoA <=> 3-Oxopimeloyl-CoA. 3-Hydroxypimeloyl-CoA + NAD+ <=> 3-Oxopimeloyl-CoA + NADH + H+ (R05305, EC 1.1.1.35). Catalysed by 3-hydroxyacyl-CoA dehydrogenase: I858_002365.
* 3-Oxopimeloyl-CoA <=> Glutaryl-CoA. 3-Oxopimeloyl-CoA + CoA <=> Glutaryl-CoA + Acetyl-CoA (R05586, EC 2.3.1.16). Catalysed by acetyl-CoA acyltransferase: I858_002360, I858_005540.
* Biotin <=> Biotinyl-5'-AMP. ATP + Biotin <=> Diphosphate + Biotinyl-5'-AMP (R01074, EC 6.3.4.15). Catalysed by BirA family transcriptional regulator, biotin operon repressor / biotin---[acetyl-CoA-carboxylase] ligase: I858_014070.
* Biotinyl-5'-AMP <=> Holo-[carboxylase]. Biotinyl-5'-AMP + Apo-[carboxylase] <=> AMP + Holo-[carboxylase] (R05145, EC 6.3.4.15). Catalysed by BirA family transcriptional regulator, biotin operon repressor / biotin---[acetyl-CoA-carboxylase] ligase: I858_014070.
* Allantoate <=> (S)-Ureidoglycine. Allantoate + H2O <=> (S)-Ureidoglycine + Ammonia + CO2 (R02423, EC 3.5.3.9). Catalysed by allantoate deiminase: I858_011985.
* HCO3- <=> CO2. HCO3- + H+ <=> CO2 + H2O (R10092, EC 4.2.1.1). Catalysed by carbonic anhydrase: I858_003235.
* Starch <=> Dextrin. Starch <=> Dextrin + Maltose (R02112, EC 3.2.1.133). Catalysed by cyclomaltodextrinase / maltogenic alpha-amylase / neopullulanase: I858_012205.
* Cyclomaltodextrin <=> Maltodextrin. Cyclomaltodextrin + H2O <=> Maltodextrin (R03122, EC 3.2.1.54). Catalysed by cyclomaltodextrinase / maltogenic alpha-amylase / neopullulanase: I858_012205.
* Maltodextrin <=> Maltose. Maltodextrin + H2O <=> Maltose (R11262, EC 3.2.1.133). Catalysed by cyclomaltodextrinase / maltogenic alpha-amylase / neopullulanase: I858_012205.
* Maltose <=> D-Glucose. Maltose + H2O <=> 2 D-Glucose (R00028, EC 3.2.1.20). Catalysed by alpha-glucosidase: I858_003585, I858_003880, I858_004775.
* Tetrahydrobiopterin <=> 7,8-Dihydrobiopterin. Tetrahydrobiopterin + NADP+ <=> 7,8-Dihydrobiopterin + NADPH + H+ (R11765, EC 1.5.1.3). Catalysed by dihydrofolate reductase: I858_014615.
* N-Acetylneuraminate <=> N-Acetyl-D-mannosamine. N-Acetylneuraminate <=> N-Acetyl-D-mannosamine + Pyruvate (R01811, EC 4.1.3.3). Catalysed by N-acetylneuraminate lyase: I858_008885.
* Tyramine <=> 4-Hydroxyphenylacetaldehyde. Tyramine + H2O + Oxygen <=> 4-Hydroxyphenylacetaldehyde + Ammonia + Hydrogen peroxide (R02382, EC 1.4.3.4). Catalysed by monoamine oxidase: I858_001785.
* Reduced FMN <=> FMN. Reduced FMN + NADP+ <=> FMN + NADPH + H+ (R05706, EC 1.5.1.38). Catalysed by FMN reductase: I858_010385; FMN reductase (NADPH): I858_005690.
* Formaldehyde <=> S-(Hydroxymethyl)glutathione. Glutathione + Formaldehyde <=> S-(Hydroxymethyl)glutathione (R06982, EC 4.4.1.22). Catalysed by S-(hydroxymethyl)glutathione synthase: I858_008940.
* S-(Hydroxymethyl)glutathione <=> S-Formylglutathione. S-(Hydroxymethyl)glutathione + NAD+ <=> S-Formylglutathione + NADH + H+ (R06983, EC 1.1.1.284). Catalysed by S-(hydroxymethyl)glutathione dehydrogenase / alcohol dehydrogenase: I858_010275, I858_014340.
* S-Formylglutathione <=> Formate. S-Formylglutathione + H2O <=> Formate + Glutathione (R00527, EC 3.1.2.12). Catalysed by S-formylglutathione hydrolase: I858_014345.
* Molybdoenzyme molybdenum cofactor <=> Guanylyl molybdenum cofactor. Molybdoenzyme molybdenum cofactor + GTP <=> Guanylyl molybdenum cofactor + Diphosphate (R11581, EC 2.7.7.77). Catalysed by molybdenum cofactor guanylyltransferase: I858_000125.
* Dopamine <=> 3,4-Dihydroxyphenylacetaldehyde. Dopamine + H2O + Oxygen <=> 3,4-Dihydroxyphenylacetaldehyde + Ammonia + Hydrogen peroxide (R04300, EC 1.4.3.4). Catalysed by monoamine oxidase: I858_001785.
* 3-Methoxytyramine <=> 3-Methoxy-4-hydroxyphenylacetaldehyde. 3-Methoxytyramine + H2O + Oxygen <=> 3-Methoxy-4-hydroxyphenylacetaldehyde + Hydrogen peroxide + Ammonia (R04890, EC 1.4.3.4). Catalysed by monoamine oxidase: I858_001785.
* 5-Oxoproline <=> L-Glutamate. ATP + 5-Oxoproline + 2 H2O <=> ADP + Orthophosphate + L-Glutamate (R00251, EC 3.5.2.9). Catalysed by 5-oxoprolinase (ATP-hydrolysing) subunit A: I858_006585.
* Propanoate <=> Propanoyl-CoA. ATP + Propanoate + CoA <=> AMP + Diphosphate + Propanoyl-CoA (R00925, EC 6.2.1.1). Catalysed by acetyl-CoA synthetase: I858_001470, I858_001530.
* D-Tagatose 6-phosphate <=> D-Tagatose 1,6-bisphosphate. D-Tagatose 6-phosphate + ATP <=> D-Tagatose 1,6-bisphosphate + ADP (R03236, EC 2.7.1.11). Catalysed by 6-phosphofructokinase 1: I858_001360.
* D-Tagatose 6-phosphate <=> D-Tagatose 1,6-bisphosphate. CTP + D-Tagatose 6-phosphate <=> CDP + D-Tagatose 1,6-bisphosphate (R03237, EC 2.7.1.11). Catalysed by 6-phosphofructokinase 1: I858_001360.
* D-Tagatose 6-phosphate <=> D-Tagatose 1,6-bisphosphate. UTP + D-Tagatose 6-phosphate <=> UDP + D-Tagatose 1,6-bisphosphate (R03238, EC 2.7.1.11). Catalysed by 6-phosphofructokinase 1: I858_001360.
* D-Tagatose 6-phosphate <=> D-Tagatose 1,6-bisphosphate. ITP + D-Tagatose 6-phosphate <=> IDP + D-Tagatose 1,6-bisphosphate (R03239, EC 2.7.1.11). Catalysed by 6-phosphofructokinase 1: I858_001360.
* myo-Inositol 4-phosphate <=> myo-Inositol. myo-Inositol 4-phosphate + H2O <=> myo-Inositol + Orthophosphate (R01186, EC 3.1.3.25). Catalysed by myo-inositol-1(or 4)-monophosphatase: I858_012740.
* 4-Aminobutyraldehyde <=> 4-Aminobutanoate. 4-Aminobutyraldehyde + NADP+ + H2O <=> 4-Aminobutanoate + NADPH + H+ (R01986, EC 1.2.1.3). Catalysed by aldehyde dehydrogenase (NAD+): I858_003530, I858_012450.
* 4-Aminobutyraldehyde <=> 4-Aminobutanoate. 4-Aminobutyraldehyde + NAD+ + H2O <=> 4-Aminobutanoate + NADH + H+ (R02549, EC 1.2.1.3). Catalysed by aldehyde dehydrogenase (NAD+): I858_003530, I858_012450.
* Putrescine <=> N-Acetylputrescine. Acetyl-CoA + Putrescine <=> CoA + N-Acetylputrescine (R01154, EC 2.3.1.57). Catalysed by diamine N-acetyltransferase: I858_008030.
* 5-Hydroxy-N-formylkynurenine <=> 5-Hydroxykynurenine. 5-Hydroxy-N-formylkynurenine + H2O <=> 5-Hydroxykynurenine + Formate (R04911, EC 3.5.1.9). Catalysed by arylformamidase: I858_002805.
* L-Noradrenaline <=> 3,4-Dihydroxymandelaldehyde. L-Noradrenaline + H2O + Oxygen <=> 3,4-Dihydroxymandelaldehyde + Ammonia + Hydrogen peroxide (R02532, EC 1.4.3.4). Catalysed by monoamine oxidase: I858_001785.
* 3,4-Dihydroxymandelaldehyde <=> L-Adrenaline. L-Adrenaline + H2O + Oxygen <=> 3,4-Dihydroxymandelaldehyde + Methylamine + Hydrogen peroxide (R02919, EC 1.4.3.4). Catalysed by monoamine oxidase: I858_001785.
* L-Metanephrine <=> 3-Methoxy-4-hydroxyphenylglycolaldehyde. L-Metanephrine + H2O + Oxygen <=> 3-Methoxy-4-hydroxyphenylglycolaldehyde + Hydrogen peroxide + Methylamine (R04894, EC 1.4.3.4). Catalysed by monoamine oxidase: I858_001785.
* 3,4-Dihydroxymandelaldehyde <=> 3,4-Dihydroxyphenylethyleneglycol. 3,4-Dihydroxyphenylethyleneglycol + NAD+ <=> 3,4-Dihydroxymandelaldehyde + NADH + H+ (R04880, EC 1.1.1.1). Catalysed by S-(hydroxymethyl)glutathione dehydrogenase / alcohol dehydrogenase: I858_010275, I858_014340.
* L-Normetanephrine <=> 3-Methoxy-4-hydroxyphenylglycolaldehyde. L-Normetanephrine + H2O + Oxygen <=> 3-Methoxy-4-hydroxyphenylglycolaldehyde + Ammonia + Hydrogen peroxide (R04893, EC 1.4.3.4). Catalysed by monoamine oxidase: I858_001785.
* Creatinine <=> Creatine. Creatinine + H2O <=> Creatine (R01884, EC 3.5.2.10). Catalysed by creatinine amidohydrolase: I858_004075.
* N-Methylhydantoin <=> N-Carbamoylsarcosine. ATP + N-Methylhydantoin + 2 H2O <=> ADP + Orthophosphate + N-Carbamoylsarcosine (R03187, EC 3.5.2.14). Catalysed by N-methylhydantoinase A: I858_004555; N-methylhydantoinase B: I858_004550.
* L-Glutamate 5-semialdehyde <=> L-Glutamate. L-Glutamate 5-semialdehyde + NAD+ + H2O <=> L-Glutamate + NADH + H+ (R00245, EC 1.2.1.88). Catalysed by 1-pyrroline-5-carboxylate dehydrogenase: I858_002115.
* 3'-Phosphoadenylyl sulfate <=> Adenylyl sulfate. 3'-Phosphoadenylyl sulfate + H2O <=> Adenylyl sulfate + Orthophosphate (R00508, EC 3.1.3.7). Catalysed by bifunctional oligoribonuclease and PAP phosphatase NrnA: I858_001385.
* sn-Glycerol 3-phosphate <=> Glycerone phosphate. sn-Glycerol 3-phosphate + NAD+ <=> Glycerone phosphate + NADH + H+ (R00842, EC 1.1.1.94). Catalysed by glycerol-3-phosphate dehydrogenase (NAD(P)+): I858_013925.
* sn-Glycerol 3-phosphate <=> Glycerone phosphate. sn-Glycerol 3-phosphate + NADP+ <=> Glycerone phosphate + NADPH + H+ (R00844, EC 1.1.1.94). Catalysed by glycerol-3-phosphate dehydrogenase (NAD(P)+): I858_013925.
* sn-Glycerol 3-phosphate <=> Glycerol. ATP + Glycerol <=> ADP + sn-Glycerol 3-phosphate (R00847, EC 2.7.1.30). Catalysed by glycerol kinase: I858_011655.
* sn-Glycerol 3-phosphate <=> Glycerone phosphate. sn-Glycerol 3-phosphate + FAD <=> Glycerone phosphate + FADH2 (R00848, EC 1.1.5.3). Catalysed by glycerol-3-phosphate dehydrogenase: I858_011660.
* sn-Glycerol 3-phosphate <=> 1-Acyl-sn-glycerol 3-phosphate. Acyl phosphate + sn-Glycerol 3-phosphate <=> 1-Acyl-sn-glycerol 3-phosphate + Orthophosphate (R12241, EC 2.3.1.275). Catalysed by acyl phosphate:glycerol-3-phosphate acyltransferase: I858_010180, I858_010345, I858_015945.
* 1,2-Diacyl-sn-glycerol <=> Phosphatidate. ATP + 1,2-Diacyl-sn-glycerol <=> ADP + Phosphatidate (R02240, EC 2.7.1.107). Catalysed by diacylglycerol kinase (ATP): I858_001630, I858_003340, I858_005360.
* Diglucosyldiacylglycerol <=> Glycerophosphoglycoglycerolipid. Phosphatidylglycerol + Diglucosyldiacylglycerol <=> 1,2-Diacyl-sn-glycerol + Glycerophosphoglycoglycerolipid (R05081, EC 2.7.8.20). Catalysed by lipoteichoic acid synthase: I858_003805, I858_004040, I858_015245.
* alpha-Kojibiosyldiacylglycerol <=> Glycerophosphoglycoglycerolipid. Phosphatidylglycerol + alpha-Kojibiosyldiacylglycerol <=> 1,2-Diacyl-sn-glycerol + Glycerophosphoglycoglycerolipid (R10849, EC 2.7.8.20). Catalysed by lipoteichoic acid synthase: I858_003805, I858_004040, I858_015245.
